One subsystem of bin1 (pavan-kumar-s/community_modelling), a genome-scale metabolic model of an organism or community that the file does not name: 6 reactions and 2 genes.

1. S-Adenosyl-L-homocysteine homocysteinylribohydrolase, EC 3.2.2.9
   H2O + S-Adenosyl-homocysteine <=> Adenine + S-Ribosylhomocysteine  (cytosol)
   Genes: NODE_5_336198_335503

2. Methylthioadenosine methylthioribohydrolase, EC 3.2.2.9, 3.2.2.16
   H2O + 5-Methylthioadenosine <=> Adenine + 5-Methylthio-D-ribose  (cytosol)
   Genes: NODE_5_336198_335503

3. 5'-deoxyadenosine nuclosidase, EC 3.2.2.9
   H2O + 5'-Deoxyadenosine <=> Adenine + 5'-deoxyribose  (cytosol)
   Genes: NODE_5_336198_335503

4. 5'-deoxyadenosine nuclosidase, EC 3.2.2.9
   H2O + 5'-Deoxyadenosine <=> Adenine + 5-Deoxy-D-ribose  (cytosol)
   Genes: NODE_5_336198_335503

5. S-(5-deoxy-D-ribos-5-yl)-L-homocysteine homocysteine-lyase, EC 4.4.1.21, 3.13.1.2
   H2O + S-Ribosylhomocysteine <=> Homocysteine + D-Ribose  (cytosol)
   Genes: NODE_2_90022_89510

6. S-ribosylhomocysteine lyase, EC 4.4.1.21, 3.13.1.2
   S-Ribosylhomocysteine <=> Homocysteine + 4-5-dihydroxy-2-3-pentanedione  (cytosol)
   Genes: NODE_2_90022_89510

Genes: NODE_5_336198_335503, NODE_2_90022_89510

Subsystem: autoinducer AI-2 biosynthesis II (Vibrio)